Methylglyoxal metabolism in Saccharomyces cerevisiae S288C
Subsystem of GECKO model of TFA model of The Consensus Genome-Scale Metabolic Model of Yeast (SchubertP/DeleteriousGenes), a genome-scale metabolic model of Saccharomyces cerevisiae S288C. It holds 72 reactions and 6 genes.

reaction | equation | compartment | EC | gene rule | PMID
Putative aryl-alcohol dehydrogenase AAD3 (EC 1.1.1.-) (iso1) | NAD + 3-methylbenzyl alcohol + 2.70898 Putative aryl-alcohol dehydrogenase AAD3 => H+ + NADH + 3-methylbenzaldehyde + flux forward coupling for R_3MBZALDH | cytoplasm | 1.1.1.- | AAD3 [YCR107W] | -
Putative aryl-alcohol dehydrogenase AAD3 (EC 1.1.1.-) (rev) (iso1) | H+ + NADH + 3-methylbenzaldehyde + 2.70898 Putative aryl-alcohol dehydrogenase AAD3 => NAD + 3-methylbenzyl alcohol + flux reverse coupling for R_3MBZALDH | cytoplasm | 1.1.1.- | AAD3 [YCR107W] | -
Putative aryl-alcohol dehydrogenase AAD3 (EC 1.1.1.-) (iso2) | NAD + 3-methylbenzyl alcohol + 3.19981 Probable aryl-alcohol dehydrogenase AAD4 => H+ + NADH + 3-methylbenzaldehyde + flux forward coupling for R_3MBZALDH | cytoplasm | 1.1.1.- | AAD4 [YDL243C] | -
Putative aryl-alcohol dehydrogenase AAD3 (EC 1.1.1.-) (rev) (iso2) | H+ + NADH + 3-methylbenzaldehyde + 3.19981 Probable aryl-alcohol dehydrogenase AAD4 => NAD + 3-methylbenzyl alcohol + flux reverse coupling for R_3MBZALDH | cytoplasm | 1.1.1.- | AAD4 [YDL243C] | -
Putative aryl-alcohol dehydrogenase AAD3 (EC 1.1.1.-) (iso3) | NAD + 3-methylbenzyl alcohol + 1.36048 Putative aryl-alcohol dehydrogenase AAD10 => H+ + NADH + 3-methylbenzaldehyde + flux forward coupling for R_3MBZALDH | cytoplasm | 1.1.1.- | AAD10 [YJR155W] | -
Putative aryl-alcohol dehydrogenase AAD3 (EC 1.1.1.-) (rev) (iso3) | H+ + NADH + 3-methylbenzaldehyde + 1.36048 Putative aryl-alcohol dehydrogenase AAD10 => NAD + 3-methylbenzyl alcohol + flux reverse coupling for R_3MBZALDH | cytoplasm | 1.1.1.- | AAD10 [YJR155W] | -
Putative aryl-alcohol dehydrogenase AAD3 (EC 1.1.1.-) (iso4) | NAD + 3-methylbenzyl alcohol + 2.47647 Putative aryl-alcohol dehydrogenase AAD14 => H+ + NADH + 3-methylbenzaldehyde + flux forward coupling for R_3MBZALDH | cytoplasm | 1.1.1.- | AAD14 [YNL331C] | -
Putative aryl-alcohol dehydrogenase AAD3 (EC 1.1.1.-) (rev) (iso4) | H+ + NADH + 3-methylbenzaldehyde + 2.47647 Putative aryl-alcohol dehydrogenase AAD14 => NAD + 3-methylbenzyl alcohol + flux reverse coupling for R_3MBZALDH | cytoplasm | 1.1.1.- | AAD14 [YNL331C] | -
Putative aryl-alcohol dehydrogenase AAD3 (EC 1.1.1.-) (iso5) | NAD + 3-methylbenzyl alcohol + 1.06909 Putative aryl-alcohol dehydrogenase AAD15 => H+ + NADH + 3-methylbenzaldehyde + flux forward coupling for R_3MBZALDH | cytoplasm | 1.1.1.- | AAD15 [YOL165C] | -
Putative aryl-alcohol dehydrogenase AAD3 (EC 1.1.1.-) (rev) (iso5) | H+ + NADH + 3-methylbenzaldehyde + 1.06909 Putative aryl-alcohol dehydrogenase AAD15 => NAD + 3-methylbenzyl alcohol + flux reverse coupling for R_3MBZALDH | cytoplasm | 1.1.1.- | AAD15 [YOL165C] | -
Putative aryl-alcohol dehydrogenase AAD3 (EC 1.1.1.-) (iso6) | NAD + 3-methylbenzyl alcohol + 2.6121 Putative aryl-alcohol dehydrogenase AAD16 => H+ + NADH + 3-methylbenzaldehyde + flux forward coupling for R_3MBZALDH | cytoplasm | 1.1.1.- | YPL088W | -
Putative aryl-alcohol dehydrogenase AAD3 (EC 1.1.1.-) (rev) (iso6) | H+ + NADH + 3-methylbenzaldehyde + 2.6121 Putative aryl-alcohol dehydrogenase AAD16 => NAD + 3-methylbenzyl alcohol + flux reverse coupling for R_3MBZALDH | cytoplasm | 1.1.1.- | YPL088W | -
Putative aryl-alcohol dehydrogenase AAD3 (EC 1.1.1.-) (iso1) | NAD + 4-methylbenzyl alcohol + 3.10073 Putative aryl-alcohol dehydrogenase AAD3 => H+ + NADH + 4-methylbenzaldehyde | cytoplasm | 1.1.1.- | AAD3 [YCR107W] | -
Putative aryl-alcohol dehydrogenase AAD3 (EC 1.1.1.-) (iso1) (rev) | H+ + NADH + 4-methylbenzaldehyde + 3.10073 Putative aryl-alcohol dehydrogenase AAD3 => NAD + 4-methylbenzyl alcohol | cytoplasm | 1.1.1.- | AAD3 [YCR107W] | -
Putative aryl-alcohol dehydrogenase AAD3 (EC 1.1.1.-) (iso2) | NAD + 4-methylbenzyl alcohol + 3.66181 Probable aryl-alcohol dehydrogenase AAD4 => H+ + NADH + 4-methylbenzaldehyde | cytoplasm | 1.1.1.- | AAD4 [YDL243C] | -
Putative aryl-alcohol dehydrogenase AAD3 (EC 1.1.1.-) (iso2) (rev) | H+ + NADH + 4-methylbenzaldehyde + 3.66181 Probable aryl-alcohol dehydrogenase AAD4 => NAD + 4-methylbenzyl alcohol | cytoplasm | 1.1.1.- | AAD4 [YDL243C] | -
Putative aryl-alcohol dehydrogenase AAD3 (EC 1.1.1.-) (iso3) | NAD + 4-methylbenzyl alcohol + 1.55718 Putative aryl-alcohol dehydrogenase AAD10 => H+ + NADH + 4-methylbenzaldehyde | cytoplasm | 1.1.1.- | AAD10 [YJR155W] | -
Putative aryl-alcohol dehydrogenase AAD3 (EC 1.1.1.-) (iso3) (rev) | H+ + NADH + 4-methylbenzaldehyde + 1.55718 Putative aryl-alcohol dehydrogenase AAD10 => NAD + 4-methylbenzyl alcohol | cytoplasm | 1.1.1.- | AAD10 [YJR155W] | -
Putative aryl-alcohol dehydrogenase AAD3 (EC 1.1.1.-) (iso4) | NAD + 4-methylbenzyl alcohol + 2.83111 Putative aryl-alcohol dehydrogenase AAD14 => H+ + NADH + 4-methylbenzaldehyde | cytoplasm | 1.1.1.- | AAD14 [YNL331C] | -
Putative aryl-alcohol dehydrogenase AAD3 (EC 1.1.1.-) (iso4) (rev) | H+ + NADH + 4-methylbenzaldehyde + 2.83111 Putative aryl-alcohol dehydrogenase AAD14 => NAD + 4-methylbenzyl alcohol | cytoplasm | 1.1.1.- | AAD14 [YNL331C] | -
Putative aryl-alcohol dehydrogenase AAD3 (EC 1.1.1.-) (iso5) | NAD + 4-methylbenzyl alcohol + 1.22331 Putative aryl-alcohol dehydrogenase AAD15 => H+ + NADH + 4-methylbenzaldehyde | cytoplasm | 1.1.1.- | AAD15 [YOL165C] | -
Putative aryl-alcohol dehydrogenase AAD3 (EC 1.1.1.-) (iso5) (rev) | H+ + NADH + 4-methylbenzaldehyde + 1.22331 Putative aryl-alcohol dehydrogenase AAD15 => NAD + 4-methylbenzyl alcohol | cytoplasm | 1.1.1.- | AAD15 [YOL165C] | -
Putative aryl-alcohol dehydrogenase AAD3 (EC 1.1.1.-) (iso6) | NAD + 4-methylbenzyl alcohol + 2.99133 Putative aryl-alcohol dehydrogenase AAD16 => H+ + NADH + 4-methylbenzaldehyde | cytoplasm | 1.1.1.- | YPL088W | -
Putative aryl-alcohol dehydrogenase AAD3 (EC 1.1.1.-) (iso6) (rev) | H+ + NADH + 4-methylbenzaldehyde + 2.99133 Putative aryl-alcohol dehydrogenase AAD16 => NAD + 4-methylbenzyl alcohol | cytoplasm | 1.1.1.- | YPL088W | -
Benzyl alcohol:NAD+ oxidoreductase (iso1) | NAD + benzyl alcohol + 2.70898 Putative aryl-alcohol dehydrogenase AAD3 => H+ + NADH + benzaldehyde + flux forward coupling for R_BZALDH | cytoplasm | 1.1.1.- | AAD3 [YCR107W] | -
Benzyl alcohol:NAD+ oxidoreductase (rev) (iso1) | H+ + NADH + benzaldehyde + 2.70898 Putative aryl-alcohol dehydrogenase AAD3 => NAD + benzyl alcohol + flux reverse coupling for R_BZALDH | cytoplasm | 1.1.1.- | AAD3 [YCR107W] | -
Benzyl alcohol:NAD+ oxidoreductase (iso2) | NAD + benzyl alcohol + 3.19981 Probable aryl-alcohol dehydrogenase AAD4 => H+ + NADH + benzaldehyde + flux forward coupling for R_BZALDH | cytoplasm | 1.1.1.- | AAD4 [YDL243C] | -
Benzyl alcohol:NAD+ oxidoreductase (rev) (iso2) | H+ + NADH + benzaldehyde + 3.19981 Probable aryl-alcohol dehydrogenase AAD4 => NAD + benzyl alcohol + flux reverse coupling for R_BZALDH | cytoplasm | 1.1.1.- | AAD4 [YDL243C] | -
Benzyl alcohol:NAD+ oxidoreductase (iso3) | NAD + benzyl alcohol + 1.36048 Putative aryl-alcohol dehydrogenase AAD10 => H+ + NADH + benzaldehyde + flux forward coupling for R_BZALDH | cytoplasm | 1.1.1.- | AAD10 [YJR155W] | -
Benzyl alcohol:NAD+ oxidoreductase (rev) (iso3) | H+ + NADH + benzaldehyde + 1.36048 Putative aryl-alcohol dehydrogenase AAD10 => NAD + benzyl alcohol + flux reverse coupling for R_BZALDH | cytoplasm | 1.1.1.- | AAD10 [YJR155W] | -
Benzyl alcohol:NAD+ oxidoreductase (iso4) | NAD + benzyl alcohol + 2.47647 Putative aryl-alcohol dehydrogenase AAD14 => H+ + NADH + benzaldehyde + flux forward coupling for R_BZALDH | cytoplasm | 1.1.1.- | AAD14 [YNL331C] | -
Benzyl alcohol:NAD+ oxidoreductase (rev) (iso4) | H+ + NADH + benzaldehyde + 2.47647 Putative aryl-alcohol dehydrogenase AAD14 => NAD + benzyl alcohol + flux reverse coupling for R_BZALDH | cytoplasm | 1.1.1.- | AAD14 [YNL331C] | -
Benzyl alcohol:NAD+ oxidoreductase (iso5) | NAD + benzyl alcohol + 1.06909 Putative aryl-alcohol dehydrogenase AAD15 => H+ + NADH + benzaldehyde + flux forward coupling for R_BZALDH | cytoplasm | 1.1.1.- | AAD15 [YOL165C] | -
Benzyl alcohol:NAD+ oxidoreductase (rev) (iso5) | H+ + NADH + benzaldehyde + 1.06909 Putative aryl-alcohol dehydrogenase AAD15 => NAD + benzyl alcohol + flux reverse coupling for R_BZALDH | cytoplasm | 1.1.1.- | AAD15 [YOL165C] | -
Benzyl alcohol:NAD+ oxidoreductase (iso6) | NAD + benzyl alcohol + 2.6121 Putative aryl-alcohol dehydrogenase AAD16 => H+ + NADH + benzaldehyde + flux forward coupling for R_BZALDH | cytoplasm | 1.1.1.- | YPL088W | -
Benzyl alcohol:NAD+ oxidoreductase (rev) (iso6) | H+ + NADH + benzaldehyde + 2.6121 Putative aryl-alcohol dehydrogenase AAD16 => NAD + benzyl alcohol + flux reverse coupling for R_BZALDH | cytoplasm | 1.1.1.- | YPL088W | -
Putative aryl-alcohol dehydrogenase AAD3 (EC 1.1.1.-) (iso1) | NAD + 3-chlorobenzyl alcohol + 2.52537 Putative aryl-alcohol dehydrogenase AAD3 => H+ + NADH + 3-chlorobenzaldehyde | cytoplasm | 1.1.1.- | AAD3 [YCR107W] | -
Putative aryl-alcohol dehydrogenase AAD3 (EC 1.1.1.-) (iso1) (rev) | H+ + NADH + 3-chlorobenzaldehyde + 2.52537 Putative aryl-alcohol dehydrogenase AAD3 => NAD + 3-chlorobenzyl alcohol | cytoplasm | 1.1.1.- | AAD3 [YCR107W] | -
Putative aryl-alcohol dehydrogenase AAD3 (EC 1.1.1.-) (iso2) | NAD + 3-chlorobenzyl alcohol + 3.90547 Probable aryl-alcohol dehydrogenase AAD4 => H+ + NADH + 3-chlorobenzaldehyde | cytoplasm | 1.1.1.- | AAD4 [YDL243C] | -
Putative aryl-alcohol dehydrogenase AAD3 (EC 1.1.1.-) (iso2) (rev) | H+ + NADH + 3-chlorobenzaldehyde + 3.90547 Probable aryl-alcohol dehydrogenase AAD4 => NAD + 3-chlorobenzyl alcohol | cytoplasm | 1.1.1.- | AAD4 [YDL243C] | -
Putative aryl-alcohol dehydrogenase AAD3 (EC 1.1.1.-) (iso3) | NAD + 3-chlorobenzyl alcohol + 0.800994 Putative aryl-alcohol dehydrogenase AAD10 => H+ + NADH + 3-chlorobenzaldehyde | cytoplasm | 1.1.1.- | AAD10 [YJR155W] | -
Putative aryl-alcohol dehydrogenase AAD3 (EC 1.1.1.-) (iso3) (rev) | H+ + NADH + 3-chlorobenzaldehyde + 0.800994 Putative aryl-alcohol dehydrogenase AAD10 => NAD + 3-chlorobenzyl alcohol | cytoplasm | 1.1.1.- | AAD10 [YJR155W] | -
Putative aryl-alcohol dehydrogenase AAD3 (EC 1.1.1.-) (iso4) | NAD + 3-chlorobenzyl alcohol + 2.05717 Putative aryl-alcohol dehydrogenase AAD14 => H+ + NADH + 3-chlorobenzaldehyde | cytoplasm | 1.1.1.- | AAD14 [YNL331C] | -
Putative aryl-alcohol dehydrogenase AAD3 (EC 1.1.1.-) (iso4) (rev) | H+ + NADH + 3-chlorobenzaldehyde + 2.05717 Putative aryl-alcohol dehydrogenase AAD14 => NAD + 3-chlorobenzyl alcohol | cytoplasm | 1.1.1.- | AAD14 [YNL331C] | -
Putative aryl-alcohol dehydrogenase AAD3 (EC 1.1.1.-) (iso5) | NAD + 3-chlorobenzyl alcohol + 1.02517 Putative aryl-alcohol dehydrogenase AAD15 => H+ + NADH + 3-chlorobenzaldehyde | cytoplasm | 1.1.1.- | AAD15 [YOL165C] | -
Putative aryl-alcohol dehydrogenase AAD3 (EC 1.1.1.-) (iso5) (rev) | H+ + NADH + 3-chlorobenzaldehyde + 1.02517 Putative aryl-alcohol dehydrogenase AAD15 => NAD + 3-chlorobenzyl alcohol | cytoplasm | 1.1.1.- | AAD15 [YOL165C] | -
Putative aryl-alcohol dehydrogenase AAD3 (EC 1.1.1.-) (iso6) | NAD + 3-chlorobenzyl alcohol + 2.42531 Putative aryl-alcohol dehydrogenase AAD16 => H+ + NADH + 3-chlorobenzaldehyde | cytoplasm | 1.1.1.- | YPL088W | -
Putative aryl-alcohol dehydrogenase AAD3 (EC 1.1.1.-) (iso6) (rev) | H+ + NADH + 3-chlorobenzaldehyde + 2.42531 Putative aryl-alcohol dehydrogenase AAD16 => NAD + 3-chlorobenzyl alcohol | cytoplasm | 1.1.1.- | YPL088W | -
Putative aryl-alcohol dehydrogenase AAD3 (EC 1.1.1.-) (iso1) | NAD + 3-hydroxybenzyl alcohol + 2.85532 Putative aryl-alcohol dehydrogenase AAD3 => H+ + NADH + 3-hydroxybenzaldehyde + flux forward coupling for R_r_4176 | cytoplasm | 1.1.1.- | AAD3 [YCR107W] | -
Putative aryl-alcohol dehydrogenase AAD3 (EC 1.1.1.-) (rev) (iso1) | H+ + NADH + 3-hydroxybenzaldehyde + 2.85532 Putative aryl-alcohol dehydrogenase AAD3 => NAD + 3-hydroxybenzyl alcohol + flux reverse coupling for R_r_4176 | cytoplasm | 1.1.1.- | AAD3 [YCR107W] | -
Putative aryl-alcohol dehydrogenase AAD3 (EC 1.1.1.-) (iso2) | NAD + 3-hydroxybenzyl alcohol + 3.3732 Probable aryl-alcohol dehydrogenase AAD4 => H+ + NADH + 3-hydroxybenzaldehyde + flux forward coupling for R_r_4176 | cytoplasm | 1.1.1.- | AAD4 [YDL243C] | -
Putative aryl-alcohol dehydrogenase AAD3 (EC 1.1.1.-) (rev) (iso2) | H+ + NADH + 3-hydroxybenzaldehyde + 3.3732 Probable aryl-alcohol dehydrogenase AAD4 => NAD + 3-hydroxybenzyl alcohol + flux reverse coupling for R_r_4176 | cytoplasm | 1.1.1.- | AAD4 [YDL243C] | -
Putative aryl-alcohol dehydrogenase AAD3 (EC 1.1.1.-) (iso3) | NAD + 3-hydroxybenzyl alcohol + 1.43493 Putative aryl-alcohol dehydrogenase AAD10 => H+ + NADH + 3-hydroxybenzaldehyde + flux forward coupling for R_r_4176 | cytoplasm | 1.1.1.- | AAD10 [YJR155W] | -
Putative aryl-alcohol dehydrogenase AAD3 (EC 1.1.1.-) (rev) (iso3) | H+ + NADH + 3-hydroxybenzaldehyde + 1.43493 Putative aryl-alcohol dehydrogenase AAD10 => NAD + 3-hydroxybenzyl alcohol + flux reverse coupling for R_r_4176 | cytoplasm | 1.1.1.- | AAD10 [YJR155W] | -
Putative aryl-alcohol dehydrogenase AAD3 (EC 1.1.1.-) (iso4) | NAD + 3-hydroxybenzyl alcohol + 2.61236 Putative aryl-alcohol dehydrogenase AAD14 => H+ + NADH + 3-hydroxybenzaldehyde + flux forward coupling for R_r_4176 | cytoplasm | 1.1.1.- | AAD14 [YNL331C] | -
Putative aryl-alcohol dehydrogenase AAD3 (EC 1.1.1.-) (rev) (iso4) | H+ + NADH + 3-hydroxybenzaldehyde + 2.61236 Putative aryl-alcohol dehydrogenase AAD14 => NAD + 3-hydroxybenzyl alcohol + flux reverse coupling for R_r_4176 | cytoplasm | 1.1.1.- | AAD14 [YNL331C] | -
Putative aryl-alcohol dehydrogenase AAD3 (EC 1.1.1.-) (iso5) | NAD + 3-hydroxybenzyl alcohol + 1.12848 Putative aryl-alcohol dehydrogenase AAD15 => H+ + NADH + 3-hydroxybenzaldehyde + flux forward coupling for R_r_4176 | cytoplasm | 1.1.1.- | AAD15 [YOL165C] | -
Putative aryl-alcohol dehydrogenase AAD3 (EC 1.1.1.-) (rev) (iso5) | H+ + NADH + 3-hydroxybenzaldehyde + 1.12848 Putative aryl-alcohol dehydrogenase AAD15 => NAD + 3-hydroxybenzyl alcohol + flux reverse coupling for R_r_4176 | cytoplasm | 1.1.1.- | AAD15 [YOL165C] | -
Putative aryl-alcohol dehydrogenase AAD3 (EC 1.1.1.-) (iso6) | NAD + 3-hydroxybenzyl alcohol + 2.75576 Putative aryl-alcohol dehydrogenase AAD16 => H+ + NADH + 3-hydroxybenzaldehyde + flux forward coupling for R_r_4176 | cytoplasm | 1.1.1.- | YPL088W | -
Putative aryl-alcohol dehydrogenase AAD3 (EC 1.1.1.-) (rev) (iso6) | H+ + NADH + 3-hydroxybenzaldehyde + 2.75576 Putative aryl-alcohol dehydrogenase AAD16 => NAD + 3-hydroxybenzyl alcohol + flux reverse coupling for R_r_4176 | cytoplasm | 1.1.1.- | YPL088W | -
Putative aryl-alcohol dehydrogenase AAD3 (EC 1.1.1.-) (iso1) | NAD + 4-isopropylbenzyl alcohol + 3.10073 Putative aryl-alcohol dehydrogenase AAD3 => H+ + NADH + p-cumic aldehyde | cytoplasm | 1.1.1.- | AAD3 [YCR107W] | -
Putative aryl-alcohol dehydrogenase AAD3 (EC 1.1.1.-) (iso1) (rev) | H+ + NADH + p-cumic aldehyde + 3.10073 Putative aryl-alcohol dehydrogenase AAD3 => NAD + 4-isopropylbenzyl alcohol | cytoplasm | 1.1.1.- | AAD3 [YCR107W] | -
Putative aryl-alcohol dehydrogenase AAD3 (EC 1.1.1.-) (iso2) | NAD + 4-isopropylbenzyl alcohol + 3.66181 Probable aryl-alcohol dehydrogenase AAD4 => H+ + NADH + p-cumic aldehyde | cytoplasm | 1.1.1.- | AAD4 [YDL243C] | -
Putative aryl-alcohol dehydrogenase AAD3 (EC 1.1.1.-) (iso2) (rev) | H+ + NADH + p-cumic aldehyde + 3.66181 Probable aryl-alcohol dehydrogenase AAD4 => NAD + 4-isopropylbenzyl alcohol | cytoplasm | 1.1.1.- | AAD4 [YDL243C] | -
Putative aryl-alcohol dehydrogenase AAD3 (EC 1.1.1.-) (iso3) | NAD + 4-isopropylbenzyl alcohol + 1.55718 Putative aryl-alcohol dehydrogenase AAD10 => H+ + NADH + p-cumic aldehyde | cytoplasm | 1.1.1.- | AAD10 [YJR155W] | -
Putative aryl-alcohol dehydrogenase AAD3 (EC 1.1.1.-) (iso3) (rev) | H+ + NADH + p-cumic aldehyde + 1.55718 Putative aryl-alcohol dehydrogenase AAD10 => NAD + 4-isopropylbenzyl alcohol | cytoplasm | 1.1.1.- | AAD10 [YJR155W] | -
Putative aryl-alcohol dehydrogenase AAD3 (EC 1.1.1.-) (iso4) | NAD + 4-isopropylbenzyl alcohol + 2.83111 Putative aryl-alcohol dehydrogenase AAD14 => H+ + NADH + p-cumic aldehyde | cytoplasm | 1.1.1.- | AAD14 [YNL331C] | -
Putative aryl-alcohol dehydrogenase AAD3 (EC 1.1.1.-) (iso4) (rev) | H+ + NADH + p-cumic aldehyde + 2.83111 Putative aryl-alcohol dehydrogenase AAD14 => NAD + 4-isopropylbenzyl alcohol | cytoplasm | 1.1.1.- | AAD14 [YNL331C] | -
Putative aryl-alcohol dehydrogenase AAD3 (EC 1.1.1.-) (iso5) | NAD + 4-isopropylbenzyl alcohol + 1.22331 Putative aryl-alcohol dehydrogenase AAD15 => H+ + NADH + p-cumic aldehyde | cytoplasm | 1.1.1.- | AAD15 [YOL165C] | -
Putative aryl-alcohol dehydrogenase AAD3 (EC 1.1.1.-) (iso5) (rev) | H+ + NADH + p-cumic aldehyde + 1.22331 Putative aryl-alcohol dehydrogenase AAD15 => NAD + 4-isopropylbenzyl alcohol | cytoplasm | 1.1.1.- | AAD15 [YOL165C] | -
Putative aryl-alcohol dehydrogenase AAD3 (EC 1.1.1.-) (iso6) | NAD + 4-isopropylbenzyl alcohol + 2.99133 Putative aryl-alcohol dehydrogenase AAD16 => H+ + NADH + p-cumic aldehyde | cytoplasm | 1.1.1.- | YPL088W | -
Putative aryl-alcohol dehydrogenase AAD3 (EC 1.1.1.-) (iso6) (rev) | H+ + NADH + p-cumic aldehyde + 2.99133 Putative aryl-alcohol dehydrogenase AAD16 => NAD + 4-isopropylbenzyl alcohol | cytoplasm | 1.1.1.- | YPL088W | -